One subsystem of blankName (saracardoso/Metabolic_Models), a genome-scale metabolic model of Homo sapiens: 3 reactions and 2 genes.

1. MAR08613
   2 aquacob(III)alamin + NADH -> 2 cob(II)alamin + H+ + 2 H2O + NAD+  (cytosol)

2. MAR08615, EC 2.5.1.17
   cob(II)alamin + NADH <-> cob(I)alamin + H+ + NAD+  (mitochondria)
   Genes: MMAB or MMAA

3. MAR08616, EC 2.5.1.17
   ATP + cob(I)alamin + H+ <-> cobamide-coenzyme + triphosphate  (mitochondria)
   Genes: MMAB or MMAA

Subsystem: Vitamin B12 metabolism